Streptococcus_thermophilus_CNRZ1066_SEED_model (yw595/SEED), a genome-scale metabolic model of Streptococcus thermophilus CNRZ1066: subsystems with one or two reactions

1. myo-Inositol 4-phosphate phosphahydrolase, EC 3.1.3.25
   H2O + Inositol 4-phosphate → Phosphate + H+ + L-Inositol  (cytosol)
   Genes: peg.372
2. 1D-myo-Inositol 3-phosphate phosphahydrolase, EC 3.1.3.25
   H2O + Inositol 3-phosphate → Phosphate + H+ + L-Inositol  (cytosol)
   Genes: peg.372
Subsystem: Inositol catabolism

1. Salicin 6-phosphate glucohydrolase, EC 3.2.1.86
   H2O + Salicin-6P ⇌ beta-D-Glucose 6-phosphate + Saligenin  (cytosol)
   Genes: (peg.1804 and peg.1805) or (peg.658 and peg.659 and peg.660)
2. Arbutin 6-phosphate glucohydrolase, EC 3.2.1.86
   H2O + Arbutin-6P ⇌ Quinol + beta-D-Glucose 6-phosphate  (cytosol)
   Genes: (peg.1804 and peg.1805) or (peg.658 and peg.659 and peg.660)
Subsystem: Beta-Glucoside Metabolism

1. Butanoyl-CoA:(acceptor) 2,3-oxidoreductase, EC 1.3.1.44
   NADH + H+ + Crotonyl-CoA → NAD + Butyryl-CoA  (cytosol)
   Genes: peg.354
2. Acetyl-CoA:formate C-acetyltransferase, EC 2.3.1.54
   Acetyl-CoA + Formate ⇌ CoA + Pyruvate  (cytosol)
   Genes: peg.50 and peg.1814
Subsystem: Butanol Biosynthesis

1. 2-Acetolactate pyruvate-lyase (carboxylating), EC 2.2.1.6
   TPP + ALCTT ⇌ Pyruvate + 2-Hydroxyethyl-ThPP  (cytosol)
   Genes: (peg.1) or (peg.1268 and peg.1269)
2. pyruvate:thiamin diphosphate acetaldehydetransferase, EC 1.2.4.1
   Pyruvate + TPP + H+ → CO2 + 2-Hydroxyethyl-ThPP  (cytosol)
   Genes: (peg.1) or (peg.1268 and peg.1269)
Subsystem: Acetoin, butanediol metabolism

1. Undecaprenyl-diphosphate phosphohydrolase, EC 3.6.1.27
   H2O + Bactoprenyl diphosphate → Phosphate + H+ + Undecaprenylphosphate  (cytosol)
   Genes: peg.1580
Subsystem: Teichoic and lipoteichoic acids biosynthesis

1. L-serine ammonia-lyase, EC 4.3.1.15
   L-Serine → NH3 + Pyruvate  (cytosol)
   Genes: peg.151 and peg.152
2. L-Alanine:NAD+ oxidoreductase (deaminating), EC 1.4.1.1
   H2O + NAD + L-Alanine ⇌ NADH + NH3 + Pyruvate + H+  (cytosol)
   Genes: peg.1614 and peg.1615
Subsystem: Pyruvate Alanine Serine Interconversions

1. L-Valine:2-oxoglutarate aminotransferase, EC 2.6.1.6
   2-Oxoglutarate + L-Valine ⇌ L-Glutamate + 3-Methyl-2-oxobutanoate  (cytosol)
   Genes: peg.1885
2. L-Alanine racemase, EC 5.1.1.1
   L-Alanine ⇌ D-Alanine  (cytosol)
   Genes: peg.416
Subsystem: Alanine biosynthesis

1. rxn03394, EC 1.14.13.-
   NADPH + O2 + H+ + 2-Octaprenylphenol → H2O + NADP + 2-Octaprenyl-6-hydroxyphenol  (cytosol)
   Genes: peg.656
Subsystem: Ubiquinone Biosynthesis

1. L-Isoleucine:2-oxoglutarate aminotransferase, EC 2.6.1.42
   2-Oxoglutarate + L-Isoleucine ⇌ L-Glutamate + 3MOP  (cytosol)
   Genes: peg.1885
2. (S)-2-methylbutanoyl-CoA:oxygen 2,3-oxidoreductase, EC 1.3.99.2
   O2 + 2 2-Methylbutyryl-CoA → 2 H2O + 2 Tiglyl-CoA  (cytosol)
   Genes: peg.354
Subsystem: Isoleucine degradation

1. UDP-N-acetylmuramoyl-L-alanyl-D-glutamate:meso-2,6-, EC 6.3.2.13
   ATP + meso-2,6-Diaminopimelate + UDP-N-acetylmuramoyl-L-alanyl-D-glutamate → ADP + Phosphate + H+ + UDP-N-acetylmuramoyl-L-alanyl-D-gamma-glutamyl-meso-2-6-diaminopimelate  (cytosol)
   Genes: peg.1194
Subsystem: Methicillin resistance in Staphylococci

1. ATP:riboflavin 5'-phosphotransferase, EC 2.7.1.26
   ATP + Riboflavin ⇌ ADP + FMN  (cytosol)
   Genes: peg.369
2. ATP:FMN adenylyltransferase, EC 2.7.7.2
   ATP + FMN → PPi + FAD  (cytosol)
   Genes: peg.369
Subsystem: Riboflavin, FMN and FAD metabolism

1. L-Histidinol-phosphate phosphohydrolase, EC 3.1.3.15
   H2O + L-histidinol-phosphate → Phosphate + H+ + L-Histidinol  (cytosol)
   Genes: peg.1499
Subsystem: Histidine Biosynthesis

1. D-Ribose-5-phosphate ketol-isomerase, EC 5.3.1.6
   ribose-5-phosphate ⇌ D-Ribulose5-phosphate  (cytosol)
   Genes: peg.874
Subsystem: D-ribose utilization

1. Dimethylallyl-diphosphate:isopentenyl-diphosphate, EC 2.5.1.10
   Isopentenyldiphosphate + DMAPP → PPi + Geranyldiphosphate  (cytosol)
   Genes: peg.1371
2. Geranyl-diphosphate:isopentenyl-diphosphate geranyltrans-transferase, EC 2.5.1.10
   Isopentenyldiphosphate + Geranyldiphosphate → PPi + Farnesyldiphosphate  (cytosol)
   Genes: peg.1371
Subsystem: Carotenoids

1. 2-keto-4-methylthiobutyrate transamination, EC 2.6.1.5
   L-Glutamate + 4-methylthio 2-oxobutyrate ⇌ 2-Oxoglutarate + L-Methionine  (cytosol)
   Genes: (peg.105) or (peg.292 and peg.293)
Subsystem: Methionine Salvage

1. ATP:D-tagatose-6-phosphate 1-phosphotransferase, EC 2.7.1.144
   ATP + D-Tagatose 6-phosphate ⇌ ADP + D-Tagatose 1,6-biphosphate  (cytosol)
   Genes: (peg.1228) or (peg.1593)
Subsystem: D-Tagatose and Galactitol Utilization

1. dUTP nucleotidohydrolase, EC 3.6.1.23
   H2O + dUTP → PPi + dUMP  (cytosol)
   Genes: peg.938
Subsystem: Nudix proteins (nucleoside triphosphate hydrolases)

1. ATP:D-fructose-1-phosphate 6-phosphotransferase, EC 2.7.1.56
   ATP + D-fructose-1-phosphate ⇌ ADP + D-fructose-1,6-bisphosphate  (cytosol)
   Genes: peg.1593
Subsystem: Fructose utilization

1. D-Mannose-6-phosphate ketol-isomerase, EC 5.3.1.8
   D-mannose-6-phosphate ⇌ D-fructose-6-phosphate  (cytosol)
   Genes: (peg.384 and peg.385) or (peg.421)
Subsystem: Mannose Metabolism

1. ATP:acetate phosphotransferase, EC 2.7.2.1
   ATP + H+ + Propionate ⇌ ADP + Propionyl phosphate  (cytosol)
   Genes: peg.1158
2. Acetyl-CoA:formate C-acetyltransferase, EC 2.3.1.54
   CoA + 2-Oxobutyrate ⇌ Formate + Propionyl-CoA  (cytosol)
   Genes: peg.50
Subsystem: Threonine anaerobic catabolism gene cluster

1. ATP:pyruvate O2-phosphotransferase, EC 2.7.1.40
   ATP + Pyruvate ⇌ ADP + Phosphoenolpyruvate  (cytosol)
   Genes: peg.1227
Subsystem: Pyruvate metabolism I: anaplerotic reactions, PEP

1. UDPglucose 4-epimerase, EC 5.1.3.2
   UDP-glucose ⇌ UDP-galactose  (cytosol)
   Genes: (peg.1113) or (peg.399) or (peg.487)
Subsystem: N-linked Glycosylation in Bacteria

1. myo-Inositol 1-phosphate phosphahydrolase, EC 3.1.3.25
   H2O + Inositol 1-phosphate → Phosphate + H+ + L-Inositol  (cytosol)
   Genes: peg.372
Subsystem: Di-Inositol-Phosphate biosynthesis

1. L-Histidine ammonia-lyase, EC 4.3.1.3
   L-Histidine → NH3 + Urocanate  (cytosol)
   Genes: peg.36
2. 4,5-Dihydro-4-oxo-5-imidazolepropanoate hydro-lyase, EC 4.2.1.49
   4-Imidazolone-5-propanoate ⇌ H2O + Urocanate  (cytosol)
   Genes: peg.38
Subsystem: Histidine Degradation

1. (R)-S-Lactoylglutathione methylglyoxal-lyase (isomerizing), EC 4.4.1.5
   (R)-S-Lactoylglutathione ⇌ GSH + 2-Oxopropanal  (cytosol)
   Genes: peg.1140
2. S-(2-Hydroxyacyl)glutathione hydrolase, EC 3.1.2.6
   H2O + (R)-S-Lactoylglutathione → GSH + H+ + D-Lactate  (cytosol)
   Genes: peg.1212
Subsystem: Methylglyoxal Metabolism

1. Methylthioadenosine methylthioribohydrolase, EC 3.2.2.9
   H2O + 5-Methylthioadenosine ⇌ Adenine + 5-Methylthio-D-ribose  (cytosol)
   Genes: peg.1742
Subsystem: Polyamine Metabolism

1. L-Leucine:2-oxoglutarate aminotransferase, EC 2.6.1.6
   2-Oxoglutarate + L-Leucine ⇌ L-Glutamate + 4MOP  (cytosol)
   Genes: peg.1885
Subsystem: Leucine Degradation and HMG-CoA Metabolism

1. Prephenate hydro-lyase (decarboxylating), EC 4.2.1.91
   H+ + Prephenate → H2O + CO2 + Phenylpyruvate  (cytosol)
   Genes: peg.350
Subsystem: Phenylalanine synthesis

1. ATP:(R)-glycerate 3-phosphotransferase, EC 2.7.1.31
   ATP + Glycerate ⇌ ADP + 3-Phosphoglycerate  (cytosol)
   Genes: peg.257
2. Glycerol:NAD+ oxidoreductase, EC 1.1.1.2
   NAD + Glycerol ⇌ NADH + H+ + D-Glyceraldehyde  (cytosol)
   Genes: (peg.1275 and peg.1276 and peg.1277 and peg.1279) or (peg.13) or (peg.1640 and peg.1763 and peg.1764)
Subsystem: Glycerolipid and Glycerophospholipid Metabolism in Bacteria

1. 5-Formyltetrahydrofolate cyclo-ligase (ADP-forming), EC 6.3.3.2
   ATP + 5-Formyltetrahydrofolate → ADP + Phosphate + 5-10-Methenyltetrahydrofolate  (cytosol)
   Genes: peg.1045
Subsystem: One-carbon metabolism by tetrahydropterines

1. L-Glutamate:L-cysteine gamma-ligase (ADP-forming), EC 6.3.2.2
   ATP + L-Glutamate + L-Cysteine → ADP + Phosphate + H+ + gamma-Glutamylcysteine  (cytosol)
   Genes: peg.668
2. gamma-L-Glutamyl-L-cysteine:glycine ligase (ADP-forming), EC 6.3.2.3
   ATP + Glycine + gamma-Glutamylcysteine → ADP + Phosphate + GSH + H+  (cytosol)
   Genes: peg.668
Subsystem: Glutathione synthesis

1. (S)-Lactate:NAD+ oxidoreductase, EC 1.1.1.27
   NAD + L-Lactate ⇌ NADH + Pyruvate + H+  (cytosol)
   Genes: (peg.1786) or (peg.347)
Subsystem: Fermentations: Lactate

1. alpha,alpha-Trehalose-6-phosphate phosphoglucohydrolase, EC 3.2.1.93
   H2O + Trehalose 6-phosphate ⇌ D-Glucose + D-glucose-6-phosphate  (cytosol)
   Genes: peg.1402 and peg.1403
Subsystem: Trehalose Uptake and Utilization

1. N-Acetyl-D-glucosamine-6-phosphate amidohydrolase, EC 3.5.1.25
   H2O + N-Acetyl-D-glucosamine 6-phosphate ⇌ Acetate + D-Glucosamine phosphate  (cytosol)
   Genes: peg.243
Subsystem: Chitin and N-acetylglucosamine utilization

1. ATP:D-fructose-6-phosphate 1-phosphotransferase, EC 2.7.1.11
   ATP + D-fructose-6-phosphate ⇌ ADP + D-fructose-1,6-bisphosphate  (cytosol)
   Genes: peg.1228
Subsystem: Hexitol degradation

1. Sedoheptulose 1,7-bisphosphate D-glyceraldehyde-3-phosphate-lyase, EC 4.1.2.13
   Sedoheptulose 1,7-bisphosphate ⇌ Glycerone-phosphate + D-Erythrose4-phosphate  (cytosol)
   Genes: peg.1415
Subsystem: Calvin-Benson cycle

1. 5,10-Methenyltetrahydrofolate 5-hydrolase(decyclizing), EC 6.3.4.3
   H2O + 5-10-Methenyltetrahydrofolate ⇌ H+ + 10-Formyltetrahydrofolate  (cytosol)
   Genes: (peg.1103) or (peg.123)
Subsystem: Serine-glyoxylate cycle

1. acetyl-CoA:phosphate acetyltransferase, EC 2.3.1.8
   Phosphate + H+ + Propionyl-CoA ⇌ CoA + Propionyl phosphate  (cytosol)
   Genes: peg.774
Subsystem: Propanediol utilization

1. Uracil hydro-lyase (adding D-ribose 5-phosphate), EC 4.2.1.70
   Uracil + ribose-5-phosphate ⇌ H2O + Pseudouridine 5'-phosphate  (cytosol)
   Genes: (peg.1020 and peg.1340 and peg.728) or (peg.1295 and peg.368)
Subsystem: tRNA processing

1. 2-Acetolactate carboxy-lyase, EC 4.1.1.5
   H+ + ALCTT → CO2 + ACTN  (cytosol)
   Genes: peg.2
Subsystem: Murein hydrolase regulation and cell death

1. L-Glutamate:tRNA(Glu) ligase (AMP-forming), EC 6.1.1.24
   ATP + L-Glutamate + H+ + tRNA-Glu → PPi + AMP + L-Glutamyl-tRNA-Glu  (cytosol)
   Genes: peg.928
Subsystem: Glu-tRNA(Gln) transamidation

1. 2-Phosphoglycolate phosphohydrolase, EC 3.1.3.18
   H2O + 2-Phosphoglycolate → Phosphate + H+ + Glycolate  (cytosol)
   Genes: peg.132
Subsystem: Glycolate, glyoxylate interconversions

1. Chorismate pyruvatemutase, EC 5.4.99.5
   Chorismate → Prephenate  (cytosol)
   Genes: peg.1122
2. Prephenate:NAD+ oxidoreductase(decarboxylating), EC 1.3.1.43
   NAD + Prephenate → NADH + CO2 + p-hydroxyphenylpyruvate  (cytosol)
   Genes: peg.345
Subsystem: Chorismate Synthesis

1. GTP 7,8-8,9-dihydrolase, EC 3.5.4.16
   H2O + GTP → Formate + H+ + 7,8-Dihydroneopterin 3'-triphosphate  (cytosol)
   Genes: peg.1243
Subsystem: tRNA modification Archaea Henri

1. Protoporphyrin ferro-lyase, EC 4.99.1.1
   Protoporphyrin + Fe2+ ⇌ Heme + 2 H+  (cytosol)
   Genes: peg.10 and peg.11 and peg.12
Subsystem: Heme and Siroheme Biosynthesis

1. Biotin:CoA ligase (AMP-forming), EC 6.2.1.11
   PPi + Biotinyl-5-AMP → ATP + H+ + BIOT  (cytosol)
   Genes: peg.1116
Subsystem: Biotin biosynthesis

1. Urea amidohydrolase, EC 3.5.1.5
   H2O + 2 H+ + Urea → CO2 + 2 NH3  (cytosol)
   Genes: peg.841 and peg.842 and peg.843 and peg.847 and peg.844 and peg.845 and peg.846
Subsystem: Urea decomposition